AGORA2 Lachnoclostridium nov ERR1022388: Ubiquinone and other terpenoid-quinone biosynthesis
Organism: Lachnoclostridium nov ERR1022388
13 reactions.
Reactions are grouped by the subsystem they have in other AGORA2 strains.

reaction | equation | compartment | EC | gene rule | PMID
Chorismate pyruvate lyase | chorismate => 4-hydroxybenzoate + Pyruvate | cytoplasm | 4.1.3.40 | - | -
Hydroxybenzoate octaprenyltransferase | 4-hydroxybenzoate + all-trans-Octaprenyl diphosphate => 3-Octaprenyl-4-hydroxybenzoate + Diphosphate | cytoplasm | 2.5.1.39 | - | -
Octaprenyl-hydroxybenzoate decarboxylase | 3-Octaprenyl-4-hydroxybenzoate + proton => 2-Octaprenylphenol + Carbon dioxide | cytoplasm | 4.1.1.- | - | -
2-Octaprenylphenol hydroxylase (anaerobic) | 2-Octaprenylphenol + 2 ATP + 3 Water + Nicotinamide adenine dinucleotide => 2-Octaprenyl-6-hydroxyphenol + 2 ADP + 3 proton + Nicotinamide adenine dinucleotide - reduced + 2 hydrogenphosphate | cytoplasm | - | - | -
2-octaprenyl-6-hydroxyphenol methylase | 2-Octaprenyl-6-hydroxyphenol + S-Adenosyl-L-methionine => 2-Octaprenyl-6-methoxyphenol + S-Adenosyl-L-homocysteine + proton | cytoplasm | 2.1.1.222, 2.1.1.64 | - | -
2-octaprenyl-6-methoxyphenol hydroxylase (anaerobic) | 2-Octaprenyl-6-methoxyphenol + 2 ATP + 3 Water + Nicotinamide adenine dinucleotide => 2-Octaprenyl-6-methoxy-1,4-benzoquinol + 2 ADP + 3 proton + Nicotinamide adenine dinucleotide - reduced + 2 hydrogenphosphate | cytoplasm | 1.14.13.- | - | -
2-Octaprenyl-6-methoxy-benzoquinol methylase | 2-Octaprenyl-6-methoxy-1,4-benzoquinol + S-Adenosyl-L-methionine => 2-Octaprenyl-3-methyl-6-methoxy- 1,4-benzoquinol + S-Adenosyl-L-homocysteine + proton | cytoplasm | 2.1.1.201 | - | -
2-Octaprenyl-3-methyl-6-methoxy-1,4-benzoquinol hydroxylase (anaerobic) | 2-Octaprenyl-3-methyl-6-methoxy- 1,4-benzoquinol + 2 ATP + 3 Water + Nicotinamide adenine dinucleotide => 2-Octaprenyl-3-methyl-5-hydroxy-6-methoxy-1,4-benzoquinol + 2 ADP + 3 proton + Nicotinamide adenine dinucleotide - reduced + 2 hydrogenphosphate | cytoplasm | 1.14.13.- | - | -
3-Dimethylubiquinonol 3-methyltransferase | 2-Octaprenyl-3-methyl-5-hydroxy-6-methoxy-1,4-benzoquinol + S-Adenosyl-L-methionine => S-Adenosyl-L-homocysteine + proton + Ubiquinol-8 | cytoplasm | 2.1.1.64 | - | -
S-adenosylmethione:2-demthylmenaquinone methyltransferase (menaquinone 7), reversed | S-Adenosyl-L-homocysteine + proton + Menaquinone 7 => 2-Demethylmenaquinone 7 + S-Adenosyl-L-methionine | cytoplasm | 2.1.1.163 | - | -
1,4-dihydroxy-2-naphthoate polyprenyltransferase | 2-Demethylmenaquinone 7 + Carbon dioxide + Nicotinamide adenine dinucleotide - reduced + Diphosphate => 1,4-Dihydroxy-2-naphthoate + all-trans-Heptaprenyl diphosphate + Nicotinamide adenine dinucleotide | cytoplasm | 2.5.1.74 | - | -
1,4-dihydroxy-2-naphthoate octaprenyltransferase | 1,4-Dihydroxy-2-naphthoate + proton + all-trans-Octaprenyl diphosphate => 2-Demethylmenaquinol 8 + Carbon dioxide + Diphosphate | cytoplasm | 2.5.1.74 | - | -
S-adenosylmethione:2-demthylmenaquinone methyltransferase (menaquinone 8) | 2-Demethylmenaquinone 8 + S-Adenosyl-L-methionine => S-Adenosyl-L-homocysteine + proton + Menaquinone 8 | cytoplasm | - | - | -